One subsystem of S86_minglc_871_04-11-2021 (andreas-wagner-uzh/community-assembly-2022), a genome-scale metabolic model of an organism or community that the file does not name: 3 reactions.
The model file names no subsystems; reactions are grouped by the subsystem or pathway that their identifiers have in BiGG, VMH, KEGG or MetaCyc, so a group may be only a fragment of its pathway.

1. rxn03394
   NADPH + O2 + H+ + 2-Octaprenylphenol -> H2O + NADP + 2-Octaprenyl-6-hydroxyphenol  (cytosol)

2. 4-Coumarate:CoA ligase (AMP-forming)
   ATP + CoA + 4-Coumarate -> PPi + AMP + 4-Coumaroyl-CoA  (cytosol)

3. R08767
   H2O + NAD + CoA + 4-Coumaroyl-CoA -> NADH + Acetyl-CoA + H+ + 4-Hydroxybenzoyl-CoA  (cytosol)

Subsystem: Ubiquinone and other terpenoid-quinone biosynthesis